CHCC6086 (Chrats-Melkonian/mi_cheese): Carbohydrates and related molecules
Organism: an organism or community that the file does not name
11 reactions and 9 genes.
The model file names no subsystems; reactions are grouped by the subsystem or pathway that their identifiers have in BiGG, VMH, KEGG or MetaCyc, so a group may be only a fragment of its pathway.

reaction | equation | compartment | EC | gene rule | PMID
Arabinose reductase | L-Arabinose + H+ + Nicotinamide adenine dinucleotide phosphate - reduced <-> Nicotinamide adenine dinucleotide phosphate + L Arabinitol | cytosol | 1.1.1.2, 1.1.1.21 | CHCC6086_ID_15_59 | -
Beta glucosidase  cellobiose | H2O + Cellobiose -> 2 D-Glucose | extracellular space | 3.2.1.21, 3.2.1.74 | CHCC6086_ID_19_268 | -
Beta glucosidase  methyl alpha D glucoside | H2O + Alpha Methyl D glucoside -> D-Glucose + Methanol | extracellular space | 3.2.1.21 | CHCC6086_ID_19_268 | -
Beta glucosidase | H2O + Beta Methylglucoside -> D-Glucose + Methanol | extracellular space | 3.2.1.21 | CHCC6086_ID_19_268 | -
Glyoxalate carboligase | 2 Glyoxylate + H+ -> CO2 + 2 Hydroxy 3 oxopropanoate | cytosol | 4.1.1.47 | CHCC6086_ID_1_156 | -
2 hydroxy 3 oxopropionate reductase  NAD | (R)-Glycerate + Nicotinamide adenine dinucleotide <-> H+ + Nicotinamide adenine dinucleotide - reduced + 2 Hydroxy 3 oxopropanoate | cytosol | 1.1.1, 1.1.1.60 | CHCC6086_ID_17_8 | -
Gluconokinase | ATP + D Gluconate -> 6-Phospho-D-gluconate + ADP + H+ | cytosol | 2.7.1.12 | CHCC6086_ID_4_35 | -
Inositol catabolic reactions  lumped | ATP + 2-Inosose -> ADP + Dihydroxyacetone phosphate + 2 H+ + Malonate semialdehyde | cytosol | - | CHCC6086_ID_18_41 | -
Maltodextrin glucosidase  dextrin | 2 H2O + Dextrin -> 2 D-Glucose | cytosol | - | CHCC6086_ID_19_44 | -
B phosphoglucomutase | Beta D glucose 6 phosphate <-> Beta D Glucose 1 phosphate | cytosol | 5.4.2.6 | CHCC6086_ID_15_153 | -
Salicin 6 phosphate glucohydrolase | H2O + Salicin 6-phosphate -> D-Glucose 6-phosphate + 2 Hydroxymethyl phenol | cytosol | 3.2.1.86 | CHCC6086_ID_2_161 | -